C5-branched dibasic acid metabolism in Homo sapiens
Subsystem of ecModel (SysBioChalmers/EnzymeConstrained_humanModels), a genome-scale metabolic model of Homo sapiens. It holds 24 reactions and 3 genes.

1. (arm) (arm_HMR_8662)
   CoA + GTP + itaconate => pmet_HMR_8662  (mitochondria)
   Genes: (SUCLG1 and SUCLG2) or (SUCLA2 and SUCLG1)

2. (No1) (HMR_8662No1)
   pmet_HMR_8662 [mitochondria] + 1.6947e-05 prot_P53597 [extracellular] + 1.6947e-05 prot_Q96I99 [extracellular] => GDP [mitochondria] + itaconyl-CoA [mitochondria] + Pi [mitochondria]
   Genes: SUCLG1 and SUCLG2

3. (arm) (arm_HMR_8663)
   ADP + itaconyl-CoA + Pi => pmet_HMR_8663  (mitochondria)
   Genes: (SUCLG1 and SUCLG2) or (SUCLA2 and SUCLG1)

4. (No1) (HMR_8663No1)
   1.6947e-05 prot_P53597 [extracellular] + 1.6947e-05 prot_Q96I99 [extracellular] + pmet_HMR_8663 [mitochondria] => ATP [mitochondria] + CoA [mitochondria] + itaconate [mitochondria]
   Genes: SUCLG1 and SUCLG2

5. (reversible) (arm) (arm_HMR_8663_REV)
   ATP + CoA + itaconate => pmet_HMR_8663_REV  (mitochondria)
   Genes: (SUCLG1 and SUCLG2) or (SUCLA2 and SUCLG1)

6. (reversible) (No1) (HMR_8663_REVNo1)
   1.6947e-05 prot_P53597 [extracellular] + 1.6947e-05 prot_Q96I99 [extracellular] + pmet_HMR_8663_REV [mitochondria] => ADP [mitochondria] + itaconyl-CoA [mitochondria] + Pi [mitochondria]
   Genes: SUCLG1 and SUCLG2

7. (reversible) (arm) (arm_HMR_8662_REV)
   GDP + itaconyl-CoA + Pi => pmet_HMR_8662_REV  (mitochondria)
   Genes: (SUCLG1 and SUCLG2) or (SUCLA2 and SUCLG1)

8. (reversible) (No1) (HMR_8662_REVNo1)
   1.6947e-05 prot_P53597 [extracellular] + 1.6947e-05 prot_Q96I99 [extracellular] + pmet_HMR_8662_REV [mitochondria] => CoA [mitochondria] + GTP [mitochondria] + itaconate [mitochondria]
   Genes: SUCLG1 and SUCLG2

9. (reversible) (No2) (HMR_8662_REVNo2)
   9.9206e-07 prot_P53597 [extracellular] + 9.9206e-07 prot_Q9P2R7 [extracellular] + pmet_HMR_8662_REV [mitochondria] => CoA [mitochondria] + GTP [mitochondria] + itaconate [mitochondria]
   Genes: SUCLA2 and SUCLG1

10. (reversible) (No2) (HMR_8663_REVNo2)
   4.7241e-06 prot_P53597 [extracellular] + 4.7241e-06 prot_Q9P2R7 [extracellular] + pmet_HMR_8663_REV [mitochondria] => ADP [mitochondria] + itaconyl-CoA [mitochondria] + Pi [mitochondria]
   Genes: SUCLA2 and SUCLG1

11. (No2) (HMR_8663No2)
   1.2626e-05 prot_P53597 [extracellular] + 1.2626e-05 prot_Q9P2R7 [extracellular] + pmet_HMR_8663 [mitochondria] => ATP [mitochondria] + CoA [mitochondria] + itaconate [mitochondria]
   Genes: SUCLA2 and SUCLG1

12. (No2) (HMR_8662No2)
   pmet_HMR_8662 [mitochondria] + 6.8927e-06 prot_P53597 [extracellular] + 6.8927e-06 prot_Q9P2R7 [extracellular] => GDP [mitochondria] + itaconyl-CoA [mitochondria] + Pi [mitochondria]
   Genes: SUCLA2 and SUCLG1

13. (arm) (arm_HMR_8667)
   ADP + mesaconyl-CoA + Pi => pmet_HMR_8667  (mitochondria)
   Genes: (SUCLG1 and SUCLG2) or (SUCLA2 and SUCLG1)

14. (No1) (HMR_8667No1)
   1.6947e-05 prot_P53597 [extracellular] + 1.6947e-05 prot_Q96I99 [extracellular] + pmet_HMR_8667 [mitochondria] => ATP [mitochondria] + CoA [mitochondria] + mesaconate [mitochondria]
   Genes: SUCLG1 and SUCLG2

15. (arm) (arm_HMR_8668)
   CoA + GTP + mesaconate => pmet_HMR_8668  (mitochondria)
   Genes: (SUCLG1 and SUCLG2) or (SUCLA2 and SUCLG1)

16. (No1) (HMR_8668No1)
   1.6947e-05 prot_P53597 [extracellular] + 1.6947e-05 prot_Q96I99 [extracellular] + pmet_HMR_8668 [mitochondria] => GDP [mitochondria] + mesaconyl-CoA [mitochondria] + Pi [mitochondria]
   Genes: SUCLG1 and SUCLG2

17. (reversible) (arm) (arm_HMR_8668_REV)
   GDP + mesaconyl-CoA + Pi => pmet_HMR_8668_REV  (mitochondria)
   Genes: (SUCLG1 and SUCLG2) or (SUCLA2 and SUCLG1)

18. (reversible) (No1) (HMR_8668_REVNo1)
   1.6947e-05 prot_P53597 [extracellular] + 1.6947e-05 prot_Q96I99 [extracellular] + pmet_HMR_8668_REV [mitochondria] => CoA [mitochondria] + GTP [mitochondria] + mesaconate [mitochondria]
   Genes: SUCLG1 and SUCLG2

19. (reversible) (arm) (arm_HMR_8667_REV)
   ATP + CoA + mesaconate => pmet_HMR_8667_REV  (mitochondria)
   Genes: (SUCLG1 and SUCLG2) or (SUCLA2 and SUCLG1)

20. (reversible) (No1) (HMR_8667_REVNo1)
   1.6947e-05 prot_P53597 [extracellular] + 1.6947e-05 prot_Q96I99 [extracellular] + pmet_HMR_8667_REV [mitochondria] => ADP [mitochondria] + mesaconyl-CoA [mitochondria] + Pi [mitochondria]
   Genes: SUCLG1 and SUCLG2

21. (reversible) (No2) (HMR_8667_REVNo2)
   4.7241e-06 prot_P53597 [extracellular] + 4.7241e-06 prot_Q9P2R7 [extracellular] + pmet_HMR_8667_REV [mitochondria] => ADP [mitochondria] + mesaconyl-CoA [mitochondria] + Pi [mitochondria]
   Genes: SUCLA2 and SUCLG1

22. (reversible) (No2) (HMR_8668_REVNo2)
   9.9206e-07 prot_P53597 [extracellular] + 9.9206e-07 prot_Q9P2R7 [extracellular] + pmet_HMR_8668_REV [mitochondria] => CoA [mitochondria] + GTP [mitochondria] + mesaconate [mitochondria]
   Genes: SUCLA2 and SUCLG1

23. (No2) (HMR_8668No2)
   6.8927e-06 prot_P53597 [extracellular] + 6.8927e-06 prot_Q9P2R7 [extracellular] + pmet_HMR_8668 [mitochondria] => GDP [mitochondria] + mesaconyl-CoA [mitochondria] + Pi [mitochondria]
   Genes: SUCLA2 and SUCLG1

24. (No2) (HMR_8667No2)
   1.2626e-05 prot_P53597 [extracellular] + 1.2626e-05 prot_Q9P2R7 [extracellular] + pmet_HMR_8667 [mitochondria] => ATP [mitochondria] + CoA [mitochondria] + mesaconate [mitochondria]
   Genes: SUCLA2 and SUCLG1

Genes: SUCLG1, SUCLG2, SUCLA2